Folate biosynthesis in Acinetobacter baumannii strain 470.3106
Subsystem of iCN718 strain model 470.3106, a genome-scale metabolic model of Acinetobacter baumannii strain 470.3106. It holds 14 reactions and 13 genes.

1. GTP cyclohydrolase I (GTPCI), EC 3.5.4.16
   GTP C10H12N5O14P3 + H2O -> 2-Amino-4-hydroxy-6-(erythro-1,2,3-trihydroxypropyl)dihydropteridine triphosphate + Formate + H+  (cytosol)
   Genes: ABAYE1113

2. 6-pyruvoyltetrahydropterin synthase (PTHPS), EC 4.2.3.12
   2-Amino-4-hydroxy-6-(erythro-1,2,3-trihydroxypropyl)dihydropteridine triphosphate -> 6-Pyruvoyl-5,6,7,8-tetrahydropterin + Inorganic triphosphate  (cytosol)
   Genes: ABAYE2067

3. Alkaline phosphatase  Dihydroneopterin (AKP1), EC 3.1.3.1
   2-Amino-4-hydroxy-6-(erythro-1,2,3-trihydroxypropyl)dihydropteridine triphosphate + 3 H2O <-> Dihydroneopterin + 2 H+ + 3 Phosphate  (cytosol)
   Genes: ABAYE0811

4. Dihydroneopterin aldolase (DHNPA_1)
   Dihydroneopterin <-> 2 Amino 4 hydroxy 6 hydroxymethyl 7 8 dihydropteridine C7H9N5O2 + Glycolaldehyde  (cytosol)
   Genes: ABAYE1417

5. 2-amino-4-hydroxy-6-hydroxymethyldihydropteridine diphosphokinase (HPPK)
   2 Amino 4 hydroxy 6 hydroxymethyl 7 8 dihydropteridine C7H9N5O2 + ATP C10H12N5O13P3 -> 2 Amino 4 hydroxy 6 hydroxymethyl 7 8 dihydropteridine diphosphate C7H8N5O8P2 + AMP C10H12N5O7P + H+  (cytosol)
   Genes: ABAYE1418 or ABAYE3176

6. DHPSSS
   2 Amino 4 hydroxy 6 hydroxymethyl 7 8 dihydropteridine diphosphate C7H8N5O8P2 + 4-Aminobenzoate -> Dihydropteroate  (cytosol)
   Genes: ABAYE0807

7. Dihydrofolate synthase (DHFS), EC 6.3.2.12, 6.3.2.17
   ATP C10H12N5O13P3 + Dihydropteroate + L-Glutamate -> ADP C10H12N5O10P2 + 7,8-Dihydrofolate + H+ + Phosphate  (cytosol)
   Genes: ABAYE0615

8. Dihydropteroate synthase (DHPS)
   2 Amino 4 hydroxy 6 hydroxymethyl 7 8 dihydropteridine C7H9N5O2 + 4-Aminobenzoate -> Dihydropteroate + H2O  (cytosol)
   Genes: ABAYE0807

9. Dihydroneopterin monophosphate dephosphorylase (DNMPPA), EC 3.6.1, 3.6.1.-
   Dihydroneopterin monophosphate + H2O -> Dihydroneopterin + Phosphate  (cytosol)
   Genes: ABAYE3429

10. 4-amino-4-deoxychorismate synthase (ADCS), EC 2.6.1.85
   Chorismate + L-Glutamine -> 4-amino-4-deoxychorismate + L-Glutamate  (cytosol)
   Genes: ABAYE0931

11. 4-aminobenzoate synthase (ADCL), EC 4.1.3.38
   4-amino-4-deoxychorismate -> 4-Aminobenzoate + H+ + Pyruvate  (cytosol)
   Genes: ABAYE3129

12. Dihydrofolate:NAD+ oxidoreductase (DHFOR), EC 1.5.1.3
   Folate + H+ + Nicotinamide adenine dinucleotide - reduced -> 7,8-Dihydrofolate + Nicotinamide adenine dinucleotide  (cytosol)
   Genes: ABAYE3315 or ABAYE3644

13. 5,6,7,8-Tetrahydrofolate:NAD+ oxidoreductase (THFOR1), EC 1.5.1.3
   Folate + 2 H+ + 2 Nicotinamide adenine dinucleotide - reduced -> 2 Nicotinamide adenine dinucleotide + 5,6,7,8-Tetrahydrofolate  (cytosol)
   Genes: ABAYE3315 or ABAYE3644

14. 5,6,7,8-Tetrahydrofolate:NADP+ oxidoreductase (THFOR2), EC 1.5.1.3
   Folate + 2 H+ + 2 Nicotinamide adenine dinucleotide phosphate - reduced -> 2 Nicotinamide adenine dinucleotide phosphate + 5,6,7,8-Tetrahydrofolate  (cytosol)
   Genes: ABAYE3315 or ABAYE3644